Murein Recycling in an organism or community that the file does not name
Subsystem of bin31_SPAdes_re-assembly_contigs.fa_assembly.RAST.mdl (vicru93/Community-scale-metabolic-modelling-in-AD), a genome-scale metabolic model of an organism or community that the file does not name. It holds 7 reactions and 10 genes.
The model file names no subsystems; reactions are grouped by the subsystem or pathway that their identifiers have in BiGG, VMH, KEGG or MetaCyc, so a group may be only a fragment of its pathway.

1. murein D,D-endopeptidase (murein4px4p) (periplasm)
   H2O + two disacharide linked murein units, tetrapeptide corsslinked tetrapeptide (A2pm->D-ala) (middle of chain) <-> two linked disacharide tetrapeptide murein units (uncrosslinked, middle of chain)  (cytosol)
   Genes: bin31_SPAdes_re-assembly_contigs.fa_assembly.RAST.CDS.848 and bin31_SPAdes_re-assembly_contigs.fa_assembly.RAST.CDS.112_mRNA and bin31_SPAdes_re-assembly_contigs.fa_assembly.RAST.CDS.112 and bin31_SPAdes_re-assembly_contigs.fa_assembly.RAST.CDS.848_mRNA

2. N-Acetyl-D-glucosamine(anhydrous)N-Acetylmuramyl-tripeptide amidase
   H2O + N-Acetyl-D-glucosamine(anhydrous)N-Acetylmuramyl-tripeptide <-> L-alanine-D-glutamate-meso-2,6-diaminoheptanedioate + N-Acetyl-D-glucosamine(anhydrous)N-Acetylmuramic acid  (cytosol)
   Genes: bin31_SPAdes_re-assembly_contigs.fa_assembly.RAST.CDS.1488_mRNA and bin31_SPAdes_re-assembly_contigs.fa_assembly.RAST.CDS.1488

3. anhydrous-N-Acetylmuramyl-tripeptide amidase
   H2O + 1,6-anhydrous-N-Acetylmuramyl-tripeptide <-> L-alanine-D-glutamate-meso-2,6-diaminoheptanedioate + 1,6-anhydrous-N-Acetylmuramate  (cytosol)
   Genes: bin31_SPAdes_re-assembly_contigs.fa_assembly.RAST.CDS.1488_mRNA and bin31_SPAdes_re-assembly_contigs.fa_assembly.RAST.CDS.1488

4. 1,6-anhydrous-N-Acetylmuramate kinase
   H2O + ATP + 1,6-anhydrous-N-Acetylmuramate -> ADP + MurNAc 6-phosphate  (cytosol)
   Genes: (bin31_SPAdes_re-assembly_contigs.fa_assembly.RAST.CDS.1801_mRNA and bin31_SPAdes_re-assembly_contigs.fa_assembly.RAST.CDS.1930_mRNA and bin31_SPAdes_re-assembly_contigs.fa_assembly.RAST.CDS.1930 and bin31_SPAdes_re-assembly_contigs.fa_assembly.RAST.CDS.1801) or (bin31_SPAdes_re-assembly_contigs.fa_assembly.RAST.CDS.1930 and bin31_SPAdes_re-assembly_contigs.fa_assembly.RAST.CDS.1801)

5. anhydrous-N-Acetylmuramyl-tetrapeptide amidase
   H2O + 1,6-anhydrous-N-Acetylmuramyl-tetrapeptide <-> L-alanine-D-glutamate-meso-2,6-diaminoheptanedioate-D-alanine + 1,6-anhydrous-N-Acetylmuramate  (cytosol)
   Genes: bin31_SPAdes_re-assembly_contigs.fa_assembly.RAST.CDS.1488_mRNA and bin31_SPAdes_re-assembly_contigs.fa_assembly.RAST.CDS.1488

6. N-Acetyl-D-glucosamine(anhydrous)N-Acetylmuramyl-tetrapeptide amidase
   H2O + N-Acetyl-D-glucosamine(anhydrous)N-Acetylmuramyl-tetrapeptide <-> L-alanine-D-glutamate-meso-2,6-diaminoheptanedioate-D-alanine + N-Acetyl-D-glucosamine(anhydrous)N-Acetylmuramic acid  (cytosol)
   Genes: bin31_SPAdes_re-assembly_contigs.fa_assembly.RAST.CDS.1488_mRNA and bin31_SPAdes_re-assembly_contigs.fa_assembly.RAST.CDS.1488

7. murein D,D-endopeptidase (murein4px4px4p) (periplasm)
   H2O + three disacharide linked murein units (tetrapeptide crosslinked tetrapeptide (A2pm->D-ala) & tetrapeptide corsslinked tetrapeptide (A2pm->D-ala)) (middle of chain) <-> three disacharide linked murein units (tetrapeptide crosslinked tetrapeptide (A2pm->D-ala), one uncrosslinked tetrapaptide) (middle of chain)  (cytosol)
   Genes: bin31_SPAdes_re-assembly_contigs.fa_assembly.RAST.CDS.848 and bin31_SPAdes_re-assembly_contigs.fa_assembly.RAST.CDS.112_mRNA and bin31_SPAdes_re-assembly_contigs.fa_assembly.RAST.CDS.112 and bin31_SPAdes_re-assembly_contigs.fa_assembly.RAST.CDS.848_mRNA

Genes: bin31_SPAdes_re-assembly_contigs.fa_assembly.RAST.CDS.848, bin31_SPAdes_re-assembly_contigs.fa_assembly.RAST.CDS.112_mRNA, bin31_SPAdes_re-assembly_contigs.fa_assembly.RAST.CDS.112, bin31_SPAdes_re-assembly_contigs.fa_assembly.RAST.CDS.848_mRNA, bin31_SPAdes_re-assembly_contigs.fa_assembly.RAST.CDS.1801_mRNA, bin31_SPAdes_re-assembly_contigs.fa_assembly.RAST.CDS.1930_mRNA, bin31_SPAdes_re-assembly_contigs.fa_assembly.RAST.CDS.1930, bin31_SPAdes_re-assembly_contigs.fa_assembly.RAST.CDS.1801, bin31_SPAdes_re-assembly_contigs.fa_assembly.RAST.CDS.1488_mRNA, bin31_SPAdes_re-assembly_contigs.fa_assembly.RAST.CDS.1488